One subsystem of 161_or_mb1_mdr_rdr_dp_mb2_lib_bz_fix (JorgeAEP/JorgeEspejel_MasterThesis), a genome-scale metabolic model of an organism or community that the file does not name: 135 reactions and 138 genes.
The model file names no subsystems; reactions are grouped by the subsystem or pathway that their identifiers have in BiGG, VMH, KEGG or MetaCyc, so a group may be only a fragment of its pathway.

- 3-Hydroxypropanal + H+ + NADPH ⇌ 1,3-Propanediol + NADP+ in the cytosol. 1,3-propanediol dehydrogenase, encoded by JKJGDJ_00277.
- 2-Dehydro-D-gluconate + H+ + NADH → D-Gluconate + NAD+ in the cytosol. 2-dehydro-D-gluconate reductase (NADH), encoded by JKJGDJ_04668. Rhea 27910, 27911; MetaNetX MNXR94783.
- D-Gluconate + NAD+ ⇌ 5-Dehydro-D-gluconate + H+ + NADH in the cytosol. 5-keto-D-gluconate 5-reductase, encoded by JKJGDJ_04588 or JKJGDJ_04795.
- 5-Dehydro-D-gluconate + H+ + NADPH → D-Gluconate + NADP+ in the cytosol. 5-dehydro-D-gluconate reductase (EC 1.1.1.69), encoded by JKJGDJ_04795. Rhea 23936, 23937; KEGG R01740; MetaNetX MNXR95065.
- ATP + D-Gluconate → 6-Phospho-D-gluconate + ADP + H+ in the cytosol. Gluconokinase (EC 2.7.1.12), encoded by JKJGDJ_00570. Rhea 19433, 19434; KEGG R01737; MetaNetX MNXR100390.
- 5-Dehydro-D-gluconate + H+ + NADH ⇌ L-Idonate + NAD+ in the cytosol. L-idonate 5-dehydrogenase (EC 1.1.1.264, 1.1.1.366), no gene assigned. Rhea 21172, 21173; KEGG R05683; MetaNetX MNXR100801.
- 2-Dehydro-D-gluconate + H+ + NADPH → D-Gluconate + NADP+ in the cytosol. 2-dehydro-D-gluconate reductase (NADPH) (EC 1.1.1.215), encoded by JKJGDJ_04668. Rhea 16653, 16654; KEGG R01739; MetaNetX MNXR94784.
- D-Ribulose 5-phosphate ⇌ D-Arabinose 5-phosphate in the cytosol. Arabinose-5-phosphate isomerase (EC 5.3.1.13), encoded by JKJGDJ_03329. Rhea 23104, 23105; KEGG R01530; MetaNetX MNXR95132.
- 1,4-alpha-D-glucan → Maltohexaose in the cytosol. Alpha-amylase, no gene assigned. MetaNetX MNXR95153.
- Maltose + Maltohexaose → D-Glucose + Maltoheptaose in the cytosol. Amylomaltase (maltohexaose) (EC 2.4.1.25), encoded by JKJGDJ_05133. MetaNetX MNXR95803.
- Maltoheptaose + Phosphate ⇌ D-Glucose 1-phosphate + Maltohexaose in the cytosol. Maltodextrin phosphorylase (maltoheptaose) (EC 2.4.1.1), no gene assigned. MetaNetX MNXR101634.
- Maltopentaose + Phosphate ⇌ D-Glucose 1-phosphate + Maltotetraose in the cytosol. Maltodextrin phosphorylase (maltopentaose) (EC 2.4.1.1), no gene assigned. Rhea 29647, 29648; MetaNetX MNXR101632.
- Maltohexaose + Phosphate ⇌ D-Glucose 1-phosphate + Maltopentaose in the cytosol. Maltodextrin phosphorylase (maltohexaose) (EC 2.4.1.1), no gene assigned. Rhea 29683, 29684; MetaNetX MNXR101633.
- D-Glucose 1-phosphate ⇌ D-Glucose 6-phosphate in the cytosol. Phosphoglucomutase (EC 5.4.2.2, 5.4.2.5, 5.4.2.8), encoded by JKJGDJ_00793. KEGG R08639; MetaNetX MNXR102548.
- D-Glucose 6-phosphate + UDPglucose → H+ + Alpha,alpha'-Trehalose 6-phosphate + UDP in the cytosol. Alpha,alpha-trehalose-phosphate synthase (UDP-forming) (EC 2.4.1.15), encoded by JKJGDJ_00503. Rhea 18889, 18890; KEGG R00836, R06043; MetaNetX MNXR143415.
- H2O + Alpha,alpha'-Trehalose 6-phosphate → D-Glucose 6-phosphate + D-Glucose in the cytosol. Trehalose-6-phosphate hydrolase (EC 3.2.1.122, 3.2.1.93), encoded by JKJGDJ_01419 or JKJGDJ_01420. Rhea 23008, 23009; KEGG R00837, R06113; MetaNetX MNXR104925.
- H2O + Alpha,alpha'-Trehalose 6-phosphate → Phosphate + Trehalose in the cytosol. Trehalose-phosphatase (EC 3.1.3.12), encoded by JKJGDJ_00503 or JKJGDJ_00504. Rhea 23420, 23421; KEGG R02778, R06228; MetaNetX MNXR104926.
- Trehalose ⇌ Maltose in the cytosol. Maltose trehalose isomerase (EC 5.4.99.16), encoded by JKJGDJ_01419. Rhea 15145, 15146; KEGG R01557, R06218; MetaNetX MNXR101757.
- Maltose + Maltotriose → D-Glucose + Maltotetraose in the cytosol. Amylomaltase (maltotriose) (EC 2.4.1.25), encoded by JKJGDJ_05133. MetaNetX MNXR95800.
- Maltose + Maltotetraose → D-Glucose + Maltopentaose in the cytosol. Amylomaltase (maltotetraose) (EC 2.4.1.25), encoded by JKJGDJ_05133. MetaNetX MNXR95801.
- Maltose + Maltopentaose → D-Glucose + Maltohexaose in the cytosol. Amylomaltase (maltopentaose) (EC 2.4.1.25), encoded by JKJGDJ_05133. MetaNetX MNXR95802.
- Maltotetraose → Maltosyltrehalose in the cytosol. Maltooligosyltrehalose synthase (maltotetraose), no gene assigned. MetaNetX MNXR101711.
- H2O + Maltosyltrehalose → Maltose + Trehalose in the cytosol. Maltooligosyltrehalose trehalohydrolase (maltosyltrehalose), no gene assigned. MetaNetX MNXR101706.
- Alpha-D-Galactose 1-phosphate + UDPglucose ⇌ D-Glucose 1-phosphate + UDPgalactose in the cytosol. UDPglucose--hexose-1-phosphate uridylyltransferase (EC 2.7.7.12), encoded by JKJGDJ_04167. Rhea 13989, 13990; KEGG R00955; MetaNetX MNXR143436.
- UDPglucose ⇌ UDPgalactose in the cytosol. UDPglucose 4-epimerase (EC 5.1.3.2), encoded by JKJGDJ_02315 or JKJGDJ_02322 or JKJGDJ_03963 or JKJGDJ_04196 or JKJGDJ_04202 or JKJGDJ_04493. Rhea 22168, 22169; KEGG R00291; MetaNetX MNXR143428.
- 1,4-alpha-D-glucan → Maltohexaose in the periplasm. Alpha-amylase (periplasm), encoded by JKJGDJ_01420. MetaNetX MNXR95153.
- N-acetylmuramate 6-phosphate + H2O → N-Acetyl-D-glucosamine 6-phosphate + D-Lactate in the cytosol. N-acetylmuramate 6-phosphate hydrolase (EC 4.2.1.126), encoded by JKJGDJ_03015. Rhea 26410, 26411; KEGG R08555; MetaNetX MNXR95273.
- N-Acetyl-D-glucosamine 6-phosphate + H2O → Acetate + D-Glucosamine 6-phosphate in the cytosol. N-acetylglucosamine-6-phosphate deacetylase (EC 3.5.1.25), encoded by JKJGDJ_01245 or JKJGDJ_02776. Rhea 22936, 22937; KEGG R02059; MetaNetX MNXR95528.
- N-Acetyl-D-mannosamine 6-phosphate ⇌ N-Acetyl-D-glucosamine 6-phosphate in the cytosol. N-acetylmannosamine 6-phosphate epimerase (EC 5.1.3.9), no gene assigned. Rhea 25257, 25258; KEGG R02087; MetaNetX MNXR95804.
- Adenosine + H2O → Adenine + D-Ribose in the cytosol. Adenosine hydrolase (EC 3.2.2.1, 3.2.2.7, 3.2.2.8), encoded by JKJGDJ_01022. Rhea 18669, 18670; KEGG R01245; MetaNetX MNXR95459.
- ATP + D-Ribose → ADP + H+ + Alpha-D-Ribose 5-phosphate in the cytosol. Ribokinase (EC 2.7.1.15), encoded by JKJGDJ_01023 or JKJGDJ_03927. MetaNetX MNXR103431.
- Alpha-D-Ribose 1-phosphate ⇌ Alpha-D-Ribose 5-phosphate in the cytosol. Phosphopentomutase (EC 5.4.2.2, 5.4.2.7), encoded by JKJGDJ_00793. MetaNetX MNXR103115.
- D-Glyceraldehyde + H+ + NADH ⇌ Glycerol + NAD+ in the cytosol. Alcohol dehydrogenase (glycerol) (EC 1.1.1.21, 1.1.1.72), encoded by JKJGDJ_00592 or JKJGDJ_01047 or JKJGDJ_02803 or JKJGDJ_04306 or JKJGDJ_05157. Rhea 30027, 30028; KEGG R01036; MetaNetX MNXR95709.
- ATP + Glycerol → ADP + Glycerol 3-phosphate + H+ in the cytosol. Glycerol kinase (EC 2.7.1.30), encoded by JKJGDJ_02993. Rhea 21644, 21645; KEGG R00847; MetaNetX MNXR100348.
- Glycerol 3-phosphate + NADP+ ⇌ Dihydroxyacetone phosphate + H+ + NADPH in the cytosol. Glycerol-3-phosphate dehydrogenase (NADP) (EC 1.1.1.94), encoded by JKJGDJ_02375. Rhea 11096, 11097; KEGG R00844; MetaNetX MNXR99877.
- Dihydroxyacetone phosphate + H2O → Dihydroxyacetone + Phosphate in the cytosol. Alkaline phosphatase (EC 3.1.3.1, 3.1.3.2), encoded by JKJGDJ_02614. Rhea 51728, 51729; KEGG R01010; MetaNetX MNXR95764.
- Dihydroxyacetone + Phosphoenolpyruvate → Dihydroxyacetone phosphate + Pyruvate in the cytosol. Dihydroxyacetone phosphotransferase (EC 2.7.1.121), encoded by JKJGDJ_03768 or (JKJGDJ_03768 and JKJGDJ_03770). Rhea 18381, 18382; KEGG R01012; MetaNetX MNXR97364.
- L-Fuculose 1-phosphate ⇌ Dihydroxyacetone phosphate + L-Lactaldehyde in the cytosol. L-fuculose 1-phosphate aldolase (EC 4.1.2.17), encoded by JKJGDJ_00171. Rhea 12933, 12934; KEGG R02262; MetaNetX MNXR99470.
- D-Tagatose 1,6-biphosphate ⇌ Dihydroxyacetone phosphate + Glyceraldehyde 3-phosphate in the cytosol. Tagatose-bisphosphate aldolase (EC 4.1.2.40), encoded by JKJGDJ_02239. Rhea 22948, 22949; KEGG R01069; MetaNetX MNXR104798.
- H2O + L-Lactaldehyde + NAD+ → 2 H+ + L-Lactate + NADH in the cytosol. Lactaldehyde dehydrogenase (EC 1.2.1.22), encoded by JKJGDJ_02803 or JKJGDJ_05157. Rhea 14277, 14278; KEGG R01446; MetaNetX MNXR101018.
- H+ + L-Lactaldehyde + NADH ⇌ (S)-Propane-1,2-diol + NAD+ in the cytosol. Lacaldehyde reductase (S-propane-1,2-diol forming) (EC 1.1.1.77), encoded by JKJGDJ_05259. Rhea 15933, 15934; KEGG R02258; MetaNetX MNXR95714.
- Methylisocitrate ⇌ Pyruvate + Succinate in the cytosol. Methylisocitrate lyase (EC 4.1.3.30), encoded by JKJGDJ_00363 or JKJGDJ_01065 or JKJGDJ_03903. Rhea 16809, 16810; KEGG R00409; MetaNetX MNXR101415.
- 3-Methylbutanoic acid + Succinyl-CoA ⇌ Isovaleryl-CoA + Succinate in the cytosol. 3-oxoacid CoA-transferase (Succinyl-CoA: 3-methylbutanoate), no gene assigned. MetaNetX MNXR102149.
- FAD + Isovaleryl-CoA ⇌ FADH2 + 3-Methylbut-2-enoyl-CoA in the cytosol. 3-Methylbutanoyl-CoA:(acceptor) 2,3-oxidoreductase (EC 1.3.8.4, 1.3.8.7, 1.3.99.10), encoded by JKJGDJ_04059. Rhea 12276, 12277; KEGG R04095; MetaNetX MNXR95318.
- Butanol + NAD+ ⇌ Butanal + H+ + NADH in the cytosol. Alcohol dehydrogenase (butanol) (EC 1.1.1.-), encoded by JKJGDJ_01047 or JKJGDJ_04306. Rhea 33199, 33200; KEGG R03544; MetaNetX MNXR95728.
- Butanal + H2O + NAD+ → Butyrate (n-C4:0) + 2 H+ + NADH in the cytosol. Aldehyde dehydrogenase (butanal, NAD), no gene assigned. MetaNetX MNXR95755.
- H2O + NAD+ + Phenylacetaldehyde ⇌ 2 H+ + NADH + Phenylacetic acid in the cytosol. Aldehyde dehydrogenase (phenylacetaldehyde, NAD) (EC 1.2.1.39, 1.2.1.5), encoded by JKJGDJ_02803 or JKJGDJ_04272. Rhea 21392, 21393; KEGG R02536; MetaNetX MNXR95743.
- ATP + CoA + Phenylacetic acid → AMP + Phenylacetyl-CoA + Diphosphate in the cytosol. Phenylacetate-CoA ligase (EC 6.2.1.30), encoded by JKJGDJ_01741. Rhea 20956, 20957; KEGG R02539; MetaNetX MNXR102315.
- H+ + NADPH + O2 + Phenylacetyl-CoA → H2O + NADP+ + Ring 1,2-epoxyphenylacetyl-CoA in the cytosol. Ring 1,2-phenylacetyl-CoA epoxidase (NADPH), encoded by (JKJGDJ_01738 and JKJGDJ_01739 and JKJGDJ_01740) or (JKJGDJ_01736 and JKJGDJ_01737 and JKJGDJ_01738 and JKJGDJ_01739 and JKJGDJ_01740). MetaNetX MNXR102314.
- Ring 1,2-epoxyphenylacetyl-CoA ⇌ 2-oxepin-2(3H)-ylideneacetyl-CoA in the cytosol. Ring 1,2-epoxyphenylacetyl-CoA isomerase (oxepin-CoA forming), encoded by JKJGDJ_01492 or JKJGDJ_01743. MetaNetX MNXR103993.
- 2-oxepin-2(3H)-ylideneacetyl-CoA + 2 H2O + NADP+ → 3-oxo-5,6-dehydrosuberyl-CoA + 2 H+ + NADPH in the cytosol. Oxepin-CoA hydrolase/ 3-oxo-5,6-dehydrosuberyl-CoA semialdehyde dehydrogenase (NADP+), encoded by JKJGDJ_01733 or JKJGDJ_03202. Rhea 34875, 34876; MetaNetX MNXR102240.
- 3-oxo-5,6-dehydrosuberyl-CoA + CoA → 2,3-dehydroadipyl-CoA + Acetyl-CoA in the cytosol. 3-oxo-5,6-dehydrosuberyl-CoA thiolase (EC 2.3.1.223), encoded by (JKJGDJ_01492 and JKJGDJ_03731) or (JKJGDJ_01743 and JKJGDJ_03731). Rhea 34439, 34440; MetaNetX MNXR102241.
- 2,3-dehydroadipyl-CoA + H2O ⇌ (3S)-3-Hydroxyadipyl-CoA in the cytosol. 2,3-dehydroadipyl-CoA hydratase (EC 4.2.1.17), encoded by JKJGDJ_03916. Rhea 34863, 34864; MetaNetX MNXR97357.
- (3S)-3-Hydroxyadipyl-CoA + NAD+ ⇌ H+ + NADH + 3-Oxoadipyl-CoA in the cytosol. 3-hydroxyadipyl-CoA dehydrogenase (NAD+) (EC 1.1.1.157, 1.1.1.35), encoded by JKJGDJ_03729. Rhea 34851, 34852; KEGG R06941; MetaNetX MNXR100555.
- H2O + Phenylacetyl-CoA → CoA + H+ + Phenylacetic acid in the cytosol. Phenylacetyl-CoA thioesterase, encoded by JKJGDJ_01742.
- H2O + NADP+ + Propanal → 2 H+ + NADPH + Propionate (n-C3:0) in the cytosol. Aldehyde dehydrogenase (propanal, NADP), encoded by JKJGDJ_00277 or JKJGDJ_02803. MetaNetX MNXR95754.
- ATP + CoA + Propionate (n-C3:0) → ADP + Phosphate + Propanoyl-CoA in the cytosol. Acetate-CoA ligase (ADP-forming) (EC 6.2.1.13), encoded by JKJGDJ_01145 or JKJGDJ_01441. MetaNetX MNXR95221.
- H2O + Oxaloacetate + Propanoyl-CoA → 2-Methylcitrate + CoA + H+ in the cytosol. 2-methylcitrate synthase (EC 2.3.3.5), encoded by JKJGDJ_03900. Rhea 23780, 23781; KEGG R00931; MetaNetX MNXR101417.
- 2-Methylcitrate → Cis-2-Methylaconitate + H2O in the cytosol. 2-methylcitrate dehydratase (EC 4.2.1.79), no gene assigned. Rhea 17725, 17726; KEGG R04424; MetaNetX MNXR101413.
- Cis-2-Methylaconitate + H2O ⇌ Methylisocitrate in the cytosol. 2-methylisocitrate dehydratase (EC 4.2.1.99), encoded by JKJGDJ_01037 or JKJGDJ_03901 or JKJGDJ_05148. Rhea 17941, 17942; KEGG R04425; MetaNetX MNXR101580.
- Phosphate + Propanoyl-CoA → CoA + Propanoyl phosphate in the cytosol. Phosphate acetyltransferase (EC 2.3.1.222, 2.3.1.8), encoded by JKJGDJ_02685. Rhea 28046, 28047; KEGG R00921; MetaNetX MNXR102416.
- ADP + Propanoyl phosphate ⇌ ATP + Propionate (n-C3:0) in the cytosol. Propionate kinase (EC 2.7.2.15), encoded by JKJGDJ_03171. MetaNetX MNXR95897.
- Allantoate + 2 H2O + 2 H+ → CO2 + 2 Ammonium + (-)-Ureidoglycolate in the cytosol. Allantoate amidohydrolase (EC 3.5.3.9), encoded by JKJGDJ_04576. Rhea 32279, 32280; MetaNetX MNXR95768.
- D-Altronate → 2-Dehydro-3-deoxy-D-gluconate + H2O in the cytosol. Altronate hydrolase (EC 4.2.1.7), encoded by JKJGDJ_04239. Rhea 15957, 15958; KEGG R01540; MetaNetX MNXR138045.
- 2-Dehydro-3-deoxy-D-gluconate + ATP → 2-Dehydro-3-deoxy-D-gluconate 6-phosphate + ADP + H+ in the cytosol. 2-dehydro-3-deoxygluconokinase (EC 2.7.1.178, 2.7.1.45), encoded by JKJGDJ_04583. Rhea 14797, 14798; KEGG R01541; MetaNetX MNXR138209.
- N-Acetyl-D-mannosamine + ATP → N-Acetyl-D-mannosamine 6-phosphate + ADP + H+ in the cytosol. N-acetyl-D-mannosamine kinase (EC 2.7.1.60), encoded by JKJGDJ_02778 or JKJGDJ_03020 or JKJGDJ_03926 or JKJGDJ_03608. Rhea 25253, 25254; KEGG R02705; MetaNetX MNXR95805.
- L-ascorbate-6-phosphate + H2O → 3-keto-L-gulonate-6-phosphate + H+ in the cytosol. L-ascorbate 6-phosphate lactonase (EC 3.1.1.-), encoded by JKJGDJ_02132. Rhea 28803, 28804; KEGG R07677; MetaNetX MNXR138067.
- 3-keto-L-gulonate-6-phosphate + H+ → CO2 + L-Xylulose 5-phosphate in the cytosol. 3-keto-L-gulonate 6-phosphate decarboxylase (EC 4.1.1.85), no gene assigned. Rhea 14353, 14354; KEGG R07125; MetaNetX MNXR100935.
- L-Xylulose 5-phosphate → L-Ribulose 5-phosphate in the cytosol. L-xylulose 5-phosphate 3-epimerase (EC 5.-.-.-, 5.1.3.22), no gene assigned. Rhea 18497, 18498; KEGG R03244; MetaNetX MNXR105224.
- L-Ribulose 5-phosphate ⇌ D-Xylulose 5-phosphate in the cytosol. L-ribulose-phosphate 4-epimerase (EC 5.1.3.4), encoded by JKJGDJ_05553. Rhea 22368, 22369; KEGG R05850; MetaNetX MNXR103434.
- H2O + Cyclic diguanosine monophosphate → H+ + 5-Phosphoguanylyl(3->5)guanosine in the cytosol. 3,5-cyclic-nucleotide phosphodiesterase, encoded by JKJGDJ_00039 or JKJGDJ_00428 or JKJGDJ_01063 or JKJGDJ_01207 or JKJGDJ_02030 or JKJGDJ_02435 or JKJGDJ_03195 or JKJGDJ_03366 or JKJGDJ_03445 or JKJGDJ_04029 or JKJGDJ_04746 or JKJGDJ_04754. MetaNetX MNXR96524.
- Trans-Cinnamate + H+ + NADH + O2 → Cis-3-(3-carboxyethenyl)-3,5-cyclohexadiene-1,2-diol + NAD+ in the cytosol. Cinnamate dioxygenase (EC 1.14.12.19), no gene assigned. Rhea 25058, 25059; KEGG R06783; MetaNetX MNXR96722.
- Cis-3-(3-carboxyethenyl)-3,5-cyclohexadiene-1,2-diol + NAD+ → 2,3-dihydroxicinnamic acid + H+ + NADH in the cytosol. 2,3-dihydroxycinnamate dehydrogenase (EC 1.3.1.87), no gene assigned. Rhea 25066, 25067; KEGG R06785; MetaNetX MNXR97378.
- 2,3-dihydroxicinnamic acid + O2 → H+ + 2-hydroxy-6-ketononatrienedioate in the cytosol. 2,3-dihydroxycinnamate 1,2-dioxygenase (EC 1.13.11.16), no gene assigned. KEGG R06788; MetaNetX MNXR97379.
- H2O + 2-hydroxy-6-ketononatrienedioate → Fumarate + H+ + 2-Oxopent-4-enoate in the cytosol. 2-hydroxy-6-ketononotrienedioate hydrolase (EC 3.7.1.14), encoded by JKJGDJ_05342. MetaNetX MNXR138519.
- H2O + 2-Oxopent-4-enoate → 4-Hydroxy-2-oxopentanoate in the cytosol. 2-oxopent-4-enoate hydratase (EC 4.2.1.80), encoded by JKJGDJ_04273. Rhea 22580, 22581; MetaNetX MNXR126136.
- 4-Hydroxy-2-oxopentanoate → Acetaldehyde + Pyruvate in the cytosol. 4-hydroxy-2-oxopentanoate aldolase (EC 4.1.2.n4, 4.1.3.39), encoded by JKJGDJ_04277. KEGG R00750; MetaNetX MNXR100679.
- Acetaldehyde + H2O + NAD+ → Acetate + 2 H+ + NADH in the cytosol. Aldehyde dehydrogenase (acetaldehyde, NAD) (EC 1.2.1.3, 1.2.1.5), encoded by JKJGDJ_00316 or JKJGDJ_01731 or JKJGDJ_02803 or JKJGDJ_05157. Rhea 25294, 25295; KEGG R00710; MetaNetX MNXR95749.
- Acetaldehyde + H2O + NADP+ → Acetate + 2 H+ + NADPH in the cytosol. Aldehyde dehydrogenase (acetaldehyde, NADP) (EC 1.2.1.-, 1.2.1.4, 1.2.1.5), encoded by JKJGDJ_00045 or JKJGDJ_00277 or JKJGDJ_02003 or JKJGDJ_02803. Rhea 25298, 25299; KEGG R00711; MetaNetX MNXR95750.
- Cytidine + H2O → Cytosine + D-Ribose in the cytosol. Cytidine hydrolase (EC 3.2.2.3, 3.2.2.8), encoded by JKJGDJ_01022. Rhea 27958, 27959; KEGG R02137; MetaNetX MNXR97040.
- Diacetylchitobiose-6-phosphate + H2O → N-Acetyl-D-glucosamine 6-phosphate + N-Acetyl-D-glucosamine in the cytosol. Diacetylchitobiose-6-phosphate hydrolase, no gene assigned. MetaNetX MNXR96671.
- 2,4-Dihydroxyhept-2-enedioate → Pyruvate + Succinic semialdehyde in the cytosol. 2,4-dihydroxyhept-2-ene-1,7-dioic acid aldolase (EC 4.1.2.52), encoded by JKJGDJ_04237. KEGG R01647; MetaNetX MNXR138233.
- 2,5-diketo-D-gluconate + H+ + NADPH → 2-Dehydro-L-gulonate + NADP+ in the cytosol. 2,5-diketo-D-gluconate reductase, encoded by JKJGDJ_01882. MetaNetX MNXR97489.
- 2-Dehydro-L-gulonate + H+ + NADH → D-Gluconate + NAD+ in the cytosol. 2-Dehydro-L-gulonate reductase to gluconate (NADH), encoded by JKJGDJ_04668. MetaNetX MNXR94785.
- 2-Dehydro-L-gulonate + H+ + NADPH → D-Gluconate + NADP+ in the cytosol. 2-Dehydro-L-gulonate reductase to gluconate (NADPH), encoded by JKJGDJ_04668. MetaNetX MNXR94786.
- 2-Dehydro-L-gulonate + H+ + NADH → L-Idonate + NAD+ in the cytosol. 2-dehydro-L-gulonate reductase (NADH), encoded by JKJGDJ_04668. MetaNetX MNXR94787.
- 2-Dehydro-L-gulonate + H+ + NADPH → L-Idonate + NADP+ in the cytosol. 2-dehydro-L-gulonate reductase (NADPH), encoded by JKJGDJ_04668. MetaNetX MNXR94788.
- 2,5-diketo-D-gluconate + H+ + NADH → 5-Dehydro-D-gluconate + NAD+ in the cytosol. 2,5-diketo-D-gluconate reductase (NADH), encoded by JKJGDJ_04668. Rhea 30103, 30104; MetaNetX MNXR97490.
- 2,5-diketo-D-gluconate + H+ + NADPH → 5-Dehydro-D-gluconate + NADP+ in the cytosol. 2,5-diketo-D-gluconate reductase (NADPH) (EC 1.1.1.215), encoded by JKJGDJ_04668. Rhea 27634, 27635; KEGG R08879; MetaNetX MNXR97491.
- ATP + Deoxyribose → 2-Deoxy-D-ribose 5-phosphate + ADP + H+ in the cytosol. Deoxyribokinase (EC 2.7.1.15), encoded by JKJGDJ_03927. KEGG R02750; MetaNetX MNXR97781.
- 2-Deoxy-D-ribose 5-phosphate → Acetaldehyde + Glyceraldehyde 3-phosphate in the cytosol. Deoxyribose-phosphate aldolase (EC 4.1.2.4), encoded by JKJGDJ_01251. Rhea 12821, 12822; KEGG R01066; MetaNetX MNXR97787.
- H2O + Sucrose 6-phosphate → D-Fructose + D-Glucose 6-phosphate in the cytosol. Beta-fructofuranosidase (EC 3.2.1.26), no gene assigned. KEGG R03921; MetaNetX MNXR99590.
- ATP + D-Fructose → ADP + D-Fructose 6-phosphate + H+ in the cytosol. Hexokinase (D-fructose:ATP) (EC 2.7.1.1, 2.7.1.4), encoded by JKJGDJ_00223 or JKJGDJ_01747. KEGG R00867; MetaNetX MNXR100614.
- D-Fructose 6-phosphate + H2O → D-Fructose + Phosphate in the cytosol. D-fructose 6-phosphate phosphatase, encoded by JKJGDJ_01143. MetaNetX MNXR99077.
- D-Mannose 6-phosphate ⇌ D-Fructose 6-phosphate in the cytosol. Mannose-6-phosphate isomerase (EC 5.3.1.8), encoded by JKJGDJ_04492. KEGG R01819; MetaNetX MNXR101382.
- NAD+ + D-Sorbitol 6-phosphate ⇌ D-Fructose 6-phosphate + H+ + NADH in the cytosol. Sorbitol-6-phosphate dehydrogenase (EC 1.1.1.140), no gene assigned. Rhea 19837, 19838; KEGG R05607; MetaNetX MNXR104285.
- Glycerol 2-phosphate + H2O → Glycerol + Phosphate in the cytosol. Glycerol-2-phosphate phosphatase (EC 3.1.3.19), encoded by JKJGDJ_01293. Rhea 13105, 13106; KEGG R01043; MetaNetX MNXR99852.
- D-Galactarate → 5-Dehydro-4-deoxy-D-glucarate + H2O in the cytosol. Galactarate dehydratase (EC 4.2.1.42), encoded by JKJGDJ_05155 or JKJGDJ_05383. Rhea 16005, 16006; KEGG R05608; MetaNetX MNXR99955.
- 5-Dehydro-4-deoxy-D-glucarate → 2-Hydroxy-3-oxopropanoate + Pyruvate in the cytosol. 5-dehydro-4-deoxyglucarate aldolase (EC 4.1.2.20), encoded by JKJGDJ_04600. Rhea 27726, 27727; KEGG R02754; MetaNetX MNXR100219.
- Hydroxypyruvate ⇌ 2-Hydroxy-3-oxopropanoate in the cytosol. Hydroxypyruvate isomerase (EC 5.3.1.22), encoded by JKJGDJ_01357. Rhea 11952, 11953; KEGG R01394; MetaNetX MNXR100692.
- 2-Hydroxy-3-oxopropanoate + H+ + NADH ⇌ (R)-Glycerate + NAD+ in the cytosol. Tartronate semialdehyde reductase (EC 1.1.1.60), encoded by JKJGDJ_03298 or JKJGDJ_04601. Rhea 18845, 18846; KEGG R01745; MetaNetX MNXR100682.
- Beta D-Galactose → D-Galactose in the periplasm. Aldose-1-epimerase (EC 5.1.3.3), encoded by JKJGDJ_04169. Rhea 28675, 28676; MetaNetX MNXR99987.
- D-Glucarate → 5-Dehydro-4-deoxy-D-glucarate + H2O in the cytosol. Glucarate dehydratase (EC 4.2.1.40), encoded by JKJGDJ_04598. Rhea 14573, 14574; KEGG R02752; MetaNetX MNXR100220.
- Galactitol 1-phosphate + NAD+ ⇌ H+ + NADH + D-Tagatose 6-phosphate in the cytosol. Galactitol-1-phosphate dehydrogenase (EC 1.1.1.251), no gene assigned. KEGG R05571; MetaNetX MNXR100275.
- ATP + D-Tagatose 6-phosphate → ADP + H+ + D-Tagatose 1,6-biphosphate in the cytosol. Phosphofructokinase (EC 2.7.1.11, 2.7.1.144, 2.7.1.56), encoded by JKJGDJ_02239. Rhea 12420, 12421; KEGG R03236; MetaNetX MNXR102509.
- D-Galacturonate ⇌ D-Tagaturonate in the cytosol. Glucuronate isomerase (D-galacturonate) (EC 5.3.1.12), no gene assigned. KEGG R01983; MetaNetX MNXR100469.
- D-Altronate + NAD+ ⇌ H+ + NADH + D-Tagaturonate in the cytosol. Tagaturonate reductase (EC 1.1.1.58), no gene assigned. Rhea 17813, 17814; KEGG R02555; MetaNetX MNXR104710.
- 3-Phosphohydroxypyruvate + H2O → Hydroxypyruvate + Phosphate in the cytosol. 3-phosphohydroxypyruvate phosphatase, encoded by JKJGDJ_01391.
- H+ + Hydroxypyruvate + NADH → (R)-Glycerate + NAD+ in the cytosol. Hydroxypyruvate reductase (NADH) (EC 1.1.1.26, 1.1.1.29, 1.1.1.81), encoded by JKJGDJ_00130 or JKJGDJ_04309 or JKJGDJ_04668 or JKJGDJ_05234. Rhea 17905, 17906; KEGG R01388; MetaNetX MNXR100325.
- H+ + Hydroxypyruvate + NADPH → (R)-Glycerate + NADP+ in the cytosol. Hydroxypyruvate reductase (NADPH) (EC 1.1.1.79, 1.1.1.81), encoded by JKJGDJ_04602 or JKJGDJ_04668 or JKJGDJ_05234. Rhea 18657, 18658; KEGG R01392; MetaNetX MNXR100336.
- Myo-Inositol + O2 ⇌ D-Glucuronate + H2O + H+ in the cytosol. Myo-Inositol:oxygen oxidoreductase (EC 1.13.99.1), no gene assigned. Rhea 23696, 23697; KEGG R01184; MetaNetX MNXR100839.
- H2O + Lactose → D-Galactose + D-Glucose in the cytosol. B-galactosidase (EC 3.2.1.108, 3.2.1.23), encoded by JKJGDJ_04180. Rhea 10076, 10077; KEGG R01100, R06114; MetaNetX MNXR101000.
- ATP + D-Galactose ⇌ ADP + Alpha-D-Galactose 1-phosphate + H+ in the cytosol. Galactokinase (EC 2.7.1.6), encoded by JKJGDJ_04168. Rhea 13553, 13554; KEGG R01092; MetaNetX MNXR99985.
- D-Malate + NAD+ → CO2 + NADH + Pyruvate in the cytosol. Malate decarboxylating oxidoreductase (decarboxylating) (EC 1.1.1.83), encoded by JKJGDJ_00215 or JKJGDJ_04236. Rhea 18365, 18366; KEGG R00215; MetaNetX MNXR101339.
- H2O + Maltotriose → D-Glucose + Maltose in the cytosol. Maltodextrin glucosidase (maltotriose) (EC 3.2.1.20), no gene assigned. MetaNetX MNXR101619.
- Succinyl-CoA → (S)-Methylmalonyl-CoA in the cytosol. Methylmalonyl-CoA mutase, encoded by JKJGDJ_02663. MetaNetX MNXR101660.
- H+ + (S)-Methylmalonyl-CoA → CO2 + Propanoyl-CoA in the cytosol. Methylmalonyl-CoA decarboxylase (EC 4.1.1.41, 4.1.1.9), no gene assigned. Rhea 21396, 21397; KEGG R00923; MetaNetX MNXR101656.
- (R)-Methylmalonyl-CoA ⇌ (S)-Methylmalonyl-CoA in the cytosol. Methylmalonyl-CoA epimerase (EC 5.1.99.1), encoded by JKJGDJ_00552 or JKJGDJ_01508. Rhea 20553, 20554; KEGG R02765; MetaNetX MNXR101657.
- Succinyl-CoA → (R)-Methylmalonyl-CoA in the cytosol. Methylmalonyl-CoA mutase (EC 5.4.99.2), encoded by JKJGDJ_02663. Rhea 22888, 22889; KEGG R00833; MetaNetX MNXR101661.
- 2-Phosphoglycolate + H2O → Glycolate + Phosphate in the cytosol. Phosphoglycolate phosphatase (EC 3.1.3.18), encoded by JKJGDJ_02248 or JKJGDJ_02475 or JKJGDJ_02786 or JKJGDJ_05369. Rhea 14369, 14370; KEGG R01334; MetaNetX MNXR102543.
- Glycolate + Ubiquinone-8 → Glyoxylate + Ubiquinol-8 in the cytosol. Glycolate oxidase, encoded by JKJGDJ_02951 and JKJGDJ_02952 and JKJGDJ_02953. MetaNetX MNXR100339.
- Glycolate + Menaquinone 8 → Glyoxylate + Menaquinol 8 in the cytosol. Glycolate oxidase, encoded by JKJGDJ_02202 or (JKJGDJ_02951 and JKJGDJ_02952 and JKJGDJ_02953). MetaNetX MNXR100340.
- 2-Demethylmenaquinone 8 + Glycolate → 2-Demethylmenaquinol 8 + Glyoxylate in the cytosol. Glycolate oxidase, encoded by JKJGDJ_02951 and JKJGDJ_02952 and JKJGDJ_02953. MetaNetX MNXR100341.
- D-Mannose 1-phosphate ⇌ D-Mannose 6-phosphate in the cytosol. Phosphomannomutase (EC 5.4.2.8), encoded by JKJGDJ_00793. Rhea 11140, 11141; KEGG R01818; MetaNetX MNXR101729.
- H2O + D-Mannose 6-phosphate → D-Mannose + Phosphate in the cytosol. Mannose 6-phosphate phosphatase, encoded by JKJGDJ_01143. Rhea 28554, 28555; MetaNetX MNXR101671.
- H2O + Sucrose → D-Fructose + D-Glucose in the cytosol. Sucrose hydrolyzing enzyme (EC 2.4.1.10, 2.4.1.4, 2.4.1.9, 3.2.1.10, 3.2.1.20, 3.2.1.26, 3.2.1.48), no gene assigned. KEGG R00801, R06087; MetaNetX MNXR104638.
- 2-Oxoglutarate + O2 + Taurine → Aminoacetaldehyde + CO2 + H+ + Sulfite + Succinate in the cytosol. Taurine dioxygenase (EC 1.14.11.17), encoded by JKJGDJ_03257. Rhea 15909, 15910; KEGG R05320; MetaNetX MNXR104730.
- H2O + Uridine → D-Ribose + Uracil in the cytosol. Uridine hydrolase (EC 3.2.2.3), encoded by JKJGDJ_01022. Rhea 15577, 15578; KEGG R01080; MetaNetX MNXR105161.
- FAD + Pentanoyl-CoA ⇌ FADH2 + Pent-2-enoyl-CoA in the cytosol. Acyl-CoA dehydrogenase (pentanoyl-CoA), encoded by JKJGDJ_03066 or JKJGDJ_04064 or JKJGDJ_04794. Rhea 43456, 43457; MetaNetX MNXR105196.
- D-Xylose ⇌ D-Xylulose in the cytosol. Xylose isomerase (EC 5.3.1.5), no gene assigned. Rhea 22816, 22817; KEGG R01432; MetaNetX MNXR105253.
- ATP + D-Xylulose → ADP + H+ + D-Xylulose 5-phosphate in the cytosol. Xylulokinase (EC 2.7.1.17), encoded by JKJGDJ_05554. Rhea 10964, 10965; KEGG R01639; MetaNetX MNXR105255.
- Gamma-glutamyl-gamma-butyraldehyde + H2O + NADP+ ⇌ Gamma-glutamyl-gamma aminobutyric acid + 2 H+ + NADPH in the cytosol. Gamma-glutamyl-gamma aminobutyric acid dehydrogenase (EC 1.2.1.-), encoded by JKJGDJ_00316. Rhea 28410, 28411; KEGG R07418; MetaNetX MNXR100113.
- Gamma-glutamyl-gamma aminobutyric acid + H2O → 4-Aminobutanoate + L-Glutamate in the cytosol. Gamma-glutamyl-gamma-aminobutyric acid hydrolase (EC 3.5.1.94), encoded by JKJGDJ_00317. Rhea 19737, 19738; KEGG R07419; MetaNetX MNXR100114.
- ATP + L-Glutamate + Putrescine → ADP + Gamma-glutamyl-putrescine + H+ + Phosphate in the cytosol. Gamma glutamyl putrescine synthase (EC 6.3.1.11), encoded by JKJGDJ_00319. MetaNetX MNXR100132.
- Gamma-glutamyl-putrescine + H2O + O2 → Gamma-glutamyl-gamma-butyraldehyde + Hydrogen peroxide + Ammonium in the cytosol. Gamma glutamyl putrescine oxidase, encoded by JKJGDJ_00315 or JKJGDJ_00320. MetaNetX MNXR100131.

Genes: JKJGDJ_00277, JKJGDJ_04668, JKJGDJ_04795, JKJGDJ_04588, JKJGDJ_03329, JKJGDJ_01420, JKJGDJ_01145, JKJGDJ_01441, JKJGDJ_03015, JKJGDJ_01022, JKJGDJ_01245, JKJGDJ_02776, JKJGDJ_00592, JKJGDJ_01047, JKJGDJ_02803, JKJGDJ_04306, JKJGDJ_05157, JKJGDJ_04272, JKJGDJ_00316, JKJGDJ_01731, JKJGDJ_00045, JKJGDJ_02003, JKJGDJ_02614, JKJGDJ_04576, JKJGDJ_04239, JKJGDJ_05133, JKJGDJ_02778, JKJGDJ_03020, JKJGDJ_03926, JKJGDJ_03608, JKJGDJ_02132, JKJGDJ_00039, JKJGDJ_00428, JKJGDJ_01063, JKJGDJ_01207, JKJGDJ_02030, JKJGDJ_02435, JKJGDJ_03195, JKJGDJ_03366, JKJGDJ_03445, JKJGDJ_04029, JKJGDJ_04746, JKJGDJ_04754, JKJGDJ_04583, JKJGDJ_03916, JKJGDJ_03768, JKJGDJ_03770, JKJGDJ_04237, JKJGDJ_01882, JKJGDJ_03927, JKJGDJ_01251, JKJGDJ_01143, JKJGDJ_00171, JKJGDJ_01293, JKJGDJ_02375, JKJGDJ_05155, JKJGDJ_05383, JKJGDJ_04168, JKJGDJ_04169, JKJGDJ_00317, JKJGDJ_00315, JKJGDJ_00320, JKJGDJ_00319, JKJGDJ_04600, JKJGDJ_04598, JKJGDJ_02951, JKJGDJ_02952, JKJGDJ_02953, JKJGDJ_02202, JKJGDJ_02993, JKJGDJ_00570, JKJGDJ_03729, JKJGDJ_00223, JKJGDJ_01747, JKJGDJ_05342, JKJGDJ_04277, JKJGDJ_01357, JKJGDJ_01391, JKJGDJ_00130, JKJGDJ_04309, JKJGDJ_05234, JKJGDJ_04602, JKJGDJ_04180, JKJGDJ_05259, JKJGDJ_00215, JKJGDJ_04236, JKJGDJ_04492, JKJGDJ_04059, JKJGDJ_00363, JKJGDJ_01065, JKJGDJ_03903, JKJGDJ_03900, JKJGDJ_01037, JKJGDJ_03901, JKJGDJ_05148, JKJGDJ_00552, JKJGDJ_01508, JKJGDJ_02663, JKJGDJ_01419, JKJGDJ_04273, JKJGDJ_01733, JKJGDJ_03202, JKJGDJ_01492, JKJGDJ_03731, JKJGDJ_01743, JKJGDJ_01738, JKJGDJ_01739, JKJGDJ_01740, JKJGDJ_01736, JKJGDJ_01737, JKJGDJ_01741, JKJGDJ_01742, JKJGDJ_02239, JKJGDJ_02248, JKJGDJ_02475, JKJGDJ_02786, JKJGDJ_05369, JKJGDJ_00793, JKJGDJ_03171, JKJGDJ_02685, JKJGDJ_01023, JKJGDJ_05553, JKJGDJ_03257, JKJGDJ_00503, JKJGDJ_00504, JKJGDJ_03298, JKJGDJ_04601, JKJGDJ_02315, JKJGDJ_02322, JKJGDJ_03963, JKJGDJ_04196, JKJGDJ_04202, JKJGDJ_04493, JKJGDJ_04167, JKJGDJ_03066, JKJGDJ_04064, JKJGDJ_04794, JKJGDJ_05554

Subsystem: Alternate Carbon Metabolism